GCF_022845735.1 (pascalaldo/bigg_models_data): NAD Metabolism
Organism: an organism or community that the file does not name
4 reactions and 5 genes.
The model file names no subsystems; reactions are grouped by the subsystem or pathway that their identifiers have in BiGG, VMH, KEGG or MetaCyc, so a group may be only a fragment of its pathway.

reaction | equation | compartment | EC | gene rule | PMID
Deamino-NAD+ nucleotidohydrolase | Deamino-NAD+ + H2O → AMP + 2 H+ + Nicotinate D-ribonucleotide | cytosol | 3.6.1.22, 3.6.1.9 | CLOINNGCF_022845735_02150 | -
Nicotinate-mononucleotide adenylyltransferase | ATP + Deamino-NAD+ + L-Glutamine + H2O → AMP + L-Glutamate + H+ + NAD+ + Diphosphate | cytosol | 6.3.5.1 | CLOINNGCF_022845735_08950 or CLOINNGCF_022845735_09190 | -
Purine nucleoside phosphorylase | Phosphate + N Ribosylnicotinamide ⇌ H+ + Nicotinamide + Alpha-D-Ribose 1-phosphate | cytosol | 2.4.2.1 | CLOINNGCF_022845735_06855 or CLOINNGCF_022845735_16060 | -
NMN synthetase | H+ + Nicotinamide + 5-Phospho-alpha-D-ribose 1-diphosphate → NMN + Diphosphate | cytosol | 2.4.2.12 | - | -

Genes: CLOINNGCF_022845735_02150, CLOINNGCF_022845735_08950, CLOINNGCF_022845735_09190, CLOINNGCF_022845735_06855, CLOINNGCF_022845735_16060